# Metabolic pathways - Trueperella pyogenes TP8 (part 2 of 4)
KEGG pathway tpyo01100
Organism: Trueperella pyogenes TP8 (Prokaryotes > Bacteria > Actinomycetota > Trueperella)
Genes are placed on KEGG's reference pathway by orthology. The organism may not use every step.

Tetrahydrofolate biosynthesis, GTP => THF (module M00126, partly present):
8) 6-(Hydroxymethyl)-7,8-dihydropterin <=> 6-Hydroxymethyl-7,8-dihydropterin diphosphate. ATP + 6-(Hydroxymethyl)-7,8-dihydropterin <=> AMP + 6-Hydroxymethyl-7,8-dihydropterin diphosphate (R03503, EC 2.7.6.3). Catalysed by dihydroneopterin aldolase / 2-amino-4-hydroxy-6-hydroxymethyldihydropteridine diphosphokinase: X956_08610.
9) From the product of step 7: 6-(Hydroxymethyl)-7,8-dihydropterin <=> Dihydropteroate. 6-(Hydroxymethyl)-7,8-dihydropterin + 4-Aminobenzoate <=> Dihydropteroate + H2O (R03066, EC 2.5.1.15). Catalysed by dihydropteroate synthase: X956_08605.
10) From the product of step 8: 6-Hydroxymethyl-7,8-dihydropterin diphosphate <=> Dihydropteroate. 6-Hydroxymethyl-7,8-dihydropterin diphosphate + 4-Aminobenzoate <=> Diphosphate + Dihydropteroate (R03067, EC 2.5.1.15). Catalysed by dihydropteroate synthase: X956_08605.
11) Dihydropteroate <=> Dihydrofolate. ATP + Dihydropteroate + L-Glutamate <=> ADP + Orthophosphate + Dihydrofolate (R02237, EC 6.3.2.12, 6.3.2.17). Catalysed by dihydrofolate synthase / folylpolyglutamate synthase: X956_07180.
12) Dihydrofolate <=> Tetrahydrofolate. Tetrahydrofolate + NAD+ <=> Dihydrofolate + NADH + H+ (R00936, EC 1.5.1.3). Catalysed by dihydrofolate reductase: X956_07695. Alternatively: Tetrahydrofolate + NADP+ <=> Dihydrofolate + NADPH + H+ (R00939, EC 1.5.1.3). Catalysed by dihydrofolate reductase: X956_07695.

Pentose phosphate pathway (Pentose phosphate cycle) (module M00004, partly present):
1) beta-D-Glucose 6-phosphate <=> D-Glucono-1,5-lactone 6-phosphate. beta-D-Glucose 6-phosphate + NADP+ <=> D-Glucono-1,5-lactone 6-phosphate + NADPH + H+ (R02736, EC 1.1.1.363, 1.1.1.49). Catalysed by glucose-6-phosphate 1-dehydrogenase: X956_05515. Alternatively: beta-D-Glucose 6-phosphate + NAD+ <=> D-Glucono-1,5-lactone 6-phosphate + NADH + H+ (R10907, EC 1.1.1.363). Catalysed by glucose-6-phosphate 1-dehydrogenase: X956_05515.
2) D-Glucono-1,5-lactone 6-phosphate <=> 6-Phospho-D-gluconate. Reaction R02035. No gene is listed for this step.
3) 6-Phospho-D-gluconate <=> D-Ribulose 5-phosphate. 6-Phospho-D-gluconate + NADP+ <=> D-Ribulose 5-phosphate + CO2 + NADPH + H+ (R01528, EC 1.1.1.44). Catalysed by 6-phosphogluconate dehydrogenase: X956_00720, X956_08875. Alternatively: 6-Phospho-D-gluconate + NAD+ <=> D-Ribulose 5-phosphate + CO2 + NADH + H+ (R10221, EC 1.1.1.343). Catalysed by 6-phosphogluconate dehydrogenase: X956_00720, X956_08875.
4) D-Ribulose 5-phosphate <=> D-Xylulose 5-phosphate. Reaction R01529 (X956_05745), as in step 4 of module M00007.
5) From the product of step 3: D-Ribulose 5-phosphate <=> D-Ribose 5-phosphate. Reaction R01056 (X956_07340, X956_09095), as in step 5 of module M00007.
6) D-Ribose 5-phosphate + D-Xylulose 5-phosphate <=> Sedoheptulose 7-phosphate + D-Glyceraldehyde 3-phosphate. Reaction R01641 (X956_05505), as in step 3 of module M00007.
7) Sedoheptulose 7-phosphate + D-Glyceraldehyde 3-phosphate <=> D-Erythrose 4-phosphate + D-Fructose 6-phosphate. Reaction R08575 (X956_00775, X956_05510), as in step 2 of module M00007.
8) D-Erythrose 4-phosphate + D-Xylulose 5-phosphate <=> D-Fructose 6-phosphate + D-Glyceraldehyde 3-phosphate. Reaction R01067 (X956_05505), as in step 1 of module M00007.
9) D-Fructose 6-phosphate <=> alpha-D-Glucose 6-phosphate. Reaction R13199 (X956_03545), as in step 2 of module M00001.
10) alpha-D-Glucose 6-phosphate <=> beta-D-Glucose 6-phosphate (R02739, EC 5.1.3.15, 5.3.1.9). Catalysed by glucose-6-phosphate 1-epimerase: X956_10295; glucose-6-phosphate isomerase: X956_03545.

Histidine biosynthesis, PRPP => histidine (module M00026, partly present):
1) 5-Phospho-alpha-D-ribose 1-diphosphate <=> 1-(5-Phospho-D-ribosyl)-ATP. 1-(5-Phospho-D-ribosyl)-ATP + Diphosphate <=> ATP + 5-Phospho-alpha-D-ribose 1-diphosphate (R01071, EC 2.4.2.17). Catalysed by ATP phosphoribosyltransferase: X956_05725.
2) 1-(5-Phospho-D-ribosyl)-ATP <=> Phosphoribosyl-AMP. 1-(5-Phospho-D-ribosyl)-ATP + H2O <=> Phosphoribosyl-AMP + Diphosphate (R04035, EC 3.6.1.31). Catalysed by phosphoribosyl-ATP pyrophosphohydrolase: hisE (X956_05730).
3) Phosphoribosyl-AMP <=> 5-(5-Phospho-D-ribosylaminoformimino)-1-(5-phosphoribosyl)-imidazole-4-carboxamide. Phosphoribosyl-AMP + H2O <=> 5-(5-Phospho-D-ribosylaminoformimino)-1-(5-phosphoribosyl)-imidazole-4-carboxamide (R04037, EC 3.5.4.19). Catalysed by phosphoribosyl-AMP cyclohydrolase: X956_05650.
4) 5-(5-Phospho-D-ribosylaminoformimino)-1-(5-phosphoribosyl)-imidazole-4-carboxamide <=> N-(5'-Phospho-D-1'-ribulosylformimino)-5-amino-1-(5''-phospho-D-ribosyl)-4-imidazolecarboxamide (R04640, EC 5.3.1.16). Catalysed by phosphoribosyl isomerase A: X956_05015.
5) N-(5'-Phospho-D-1'-ribulosylformimino)-5-amino-1-(5''-phospho-D-ribosyl)-4-imidazolecarboxamide <=> D-erythro-1-(Imidazol-4-yl)glycerol 3-phosphate. N-(5'-Phospho-D-1'-ribulosylformimino)-5-amino-1-(5''-phospho-D-ribosyl)-4-imidazolecarboxamide + L-Glutamine <=> D-erythro-1-(Imidazol-4-yl)glycerol 3-phosphate + 1-(5'-Phosphoribosyl)-5-amino-4-imidazolecarboxamide + L-Glutamate (R04558, EC 4.3.2.10). Catalysed by imidazole glycerol-phosphate synthase subunit HisH: X956_05010.
6) D-erythro-1-(Imidazol-4-yl)glycerol 3-phosphate <=> 3-(Imidazol-4-yl)-2-oxopropyl phosphate. D-erythro-1-(Imidazol-4-yl)glycerol 3-phosphate <=> 3-(Imidazol-4-yl)-2-oxopropyl phosphate + H2O (R03457, EC 4.2.1.19). Catalysed by imidazoleglycerol-phosphate dehydratase: X956_05000.
7) 3-(Imidazol-4-yl)-2-oxopropyl phosphate <=> L-Histidinol phosphate. L-Histidinol phosphate + 2-Oxoglutarate <=> 3-(Imidazol-4-yl)-2-oxopropyl phosphate + L-Glutamate (R03243, EC 2.6.1.9). Catalysed by histidinol-phosphate aminotransferase: X956_00920, X956_04995.
8) L-Histidinol phosphate <=> L-Histidinol. L-Histidinol phosphate + H2O <=> L-Histidinol + Orthophosphate (R03013, EC 3.1.3.15). Catalysed by histidinol-phosphatase: X956_08195.
9) L-Histidinol <=> L-Histidinal. L-Histidinol + NAD+ <=> L-Histidinal + NADH + H+ (R03012, EC 1.1.1.23). Catalysed by histidinol dehydrogenase: X956_04990.
10) L-Histidinal <=> L-Histidine. L-Histidinal + H2O + NAD+ <=> L-Histidine + NADH + H+ (R01163, EC 1.1.1.23). Catalysed by histidinol dehydrogenase: X956_04990.

De novo purine biosynthesis, PRPP + glutamine => IMP (module M00048, partly present):
1) 5-Phospho-alpha-D-ribose 1-diphosphate + L-Glutamine <=> 5-Phosphoribosylamine. 5-Phosphoribosylamine + Diphosphate + L-Glutamate <=> L-Glutamine + 5-Phospho-alpha-D-ribose 1-diphosphate + H2O (R01072, EC 2.4.2.14). Catalysed by amidophosphoribosyltransferase: X956_03305.
2) 5-Phosphoribosylamine <=> 5'-Phosphoribosylglycinamide. ATP + 5-Phosphoribosylamine + Glycine <=> ADP + Orthophosphate + 5'-Phosphoribosylglycinamide (R04144, EC 6.3.4.13). Catalysed by phosphoribosylamine---glycine ligase: X956_03320.
3) 5'-Phosphoribosylglycinamide <=> 5'-Phosphoribosyl-N-formylglycinamide. 10-Formyltetrahydrofolate + 5'-Phosphoribosylglycinamide <=> Tetrahydrofolate + 5'-Phosphoribosyl-N-formylglycinamide (R04325, EC 2.1.2.2). Catalysed by phosphoribosylglycinamide formyltransferase 1: X956_03315.
4) 5'-Phosphoribosyl-N-formylglycinamide <=> 2-(Formamido)-N1-(5'-phosphoribosyl)acetamidine. ATP + 5'-Phosphoribosyl-N-formylglycinamide + L-Glutamine + H2O <=> ADP + Orthophosphate + 2-(Formamido)-N1-(5'-phosphoribosyl)acetamidine + L-Glutamate (R04463, EC 6.3.5.3). Catalysed by phosphoribosylformylglycinamidine synthase: X956_03325.
5) 2-(Formamido)-N1-(5'-phosphoribosyl)acetamidine <=> Aminoimidazole ribotide. ATP + 2-(Formamido)-N1-(5'-phosphoribosyl)acetamidine <=> ADP + Orthophosphate + Aminoimidazole ribotide (R04208, EC 6.3.3.1). Catalysed by phosphoribosylformylglycinamidine cyclo-ligase: X956_03310.
6) Aminoimidazole ribotide <=> 5-Carboxyamino-1-(5-phospho-D-ribosyl)imidazole. Reaction R07404. No gene is listed for this step.
7) 5-Carboxyamino-1-(5-phospho-D-ribosyl)imidazole <=> 1-(5-Phospho-D-ribosyl)-5-amino-4-imidazolecarboxylate (R07405, EC 5.4.99.18). Catalysed by 5-(carboxyamino)imidazole ribonucleotide mutase: X956_03295.
8) 1-(5-Phospho-D-ribosyl)-5-amino-4-imidazolecarboxylate <=> 1-(5'-Phosphoribosyl)-5-amino-4-(N-succinocarboxamide)-imidazole. ATP + 1-(5-Phospho-D-ribosyl)-5-amino-4-imidazolecarboxylate + L-Aspartate <=> ADP + Orthophosphate + 1-(5'-Phosphoribosyl)-5-amino-4-(N-succinocarboxamide)-imidazole (R04591, EC 6.3.2.6). Catalysed by phosphoribosylaminoimidazole-succinocarboxamide synthase: X956_03300.
9) 1-(5'-Phosphoribosyl)-5-amino-4-(N-succinocarboxamide)-imidazole <=> 1-(5'-Phosphoribosyl)-5-amino-4-imidazolecarboxamide. 1-(5'-Phosphoribosyl)-5-amino-4-(N-succinocarboxamide)-imidazole <=> Fumarate + 1-(5'-Phosphoribosyl)-5-amino-4-imidazolecarboxamide (R04559, EC 4.3.2.2). Catalysed by adenylosuccinate lyase: X956_00910.
10) 1-(5'-Phosphoribosyl)-5-amino-4-imidazolecarboxamide <=> 1-(5'-Phosphoribosyl)-5-formamido-4-imidazolecarboxamide. 10-Formyltetrahydrofolate + 1-(5'-Phosphoribosyl)-5-amino-4-imidazolecarboxamide <=> Tetrahydrofolate + 1-(5'-Phosphoribosyl)-5-formamido-4-imidazolecarboxamide (R04560, EC 2.1.2.3). Catalysed by phosphoribosylaminoimidazolecarboxamide formyltransferase / IMP cyclohydrolase: purH (X956_03530).
11) 1-(5'-Phosphoribosyl)-5-formamido-4-imidazolecarboxamide <=> IMP. IMP + H2O <=> 1-(5'-Phosphoribosyl)-5-formamido-4-imidazolecarboxamide (R01127, EC 3.5.4.10). Catalysed by phosphoribosylaminoimidazolecarboxamide formyltransferase / IMP cyclohydrolase: purH.

Gluconeogenesis, oxaloacetate => fructose-6P (module M00003, partly present):
1) Oxaloacetate <=> Phosphoenolpyruvate. GTP + Oxaloacetate <=> GDP + Phosphoenolpyruvate + CO2 (R00431, EC 4.1.1.32). Catalysed by phosphoenolpyruvate carboxykinase (GTP): X956_02960, X956_09380. Alternatively: ITP + Oxaloacetate <=> IDP + Phosphoenolpyruvate + CO2 (R00726, EC 4.1.1.32). Catalysed by phosphoenolpyruvate carboxykinase (GTP): X956_02960, X956_09380.
2) Phosphoenolpyruvate <=> 2-Phospho-D-glycerate. Reaction R00658 (eno), as in step 9 of module M00001.
3) 2-Phospho-D-glycerate <=> 3-Phospho-D-glycerate. Reaction R01518 (gpmA), as in step 8 of module M00001.
4) 3-Phospho-D-glycerate <=> 3-Phospho-D-glyceroyl phosphate. Reaction R01512 (pgk), as in step 7 of module M00001.
5) 3-Phospho-D-glyceroyl phosphate <=> D-Glyceraldehyde 3-phosphate. Reaction R01061 (gapA), as in step 6 of module M00001.
6) D-Glyceraldehyde 3-phosphate <=> Glycerone phosphate. Reaction R01015 (X956_05530), as in step 5 of module M00001.
7) Glycerone phosphate + D-Glyceraldehyde 3-phosphate <=> D-Fructose 1,6-bisphosphate. Reaction R01068 (X956_09015, X956_09395), as in step 4 of module M00001.
8) D-Fructose 1,6-bisphosphate <=> D-Fructose 6-phosphate. Reaction R00762. No gene is listed for this step.

C5 isoprenoid biosynthesis, non-mevalonate pathway (module M00096, partly present):
1) D-Glyceraldehyde 3-phosphate + Pyruvate <=> 1-Deoxy-D-xylulose 5-phosphate. Pyruvate + D-Glyceraldehyde 3-phosphate <=> 1-Deoxy-D-xylulose 5-phosphate + CO2 (R05636, EC 2.2.1.7). Catalysed by 1-deoxy-D-xylulose-5-phosphate synthase: X956_06085.
2) 1-Deoxy-D-xylulose 5-phosphate <=> 2-C-Methyl-D-erythritol 4-phosphate. 2-C-Methyl-D-erythritol 4-phosphate + NADP+ <=> 1-Deoxy-D-xylulose 5-phosphate + NADPH + H+ (R05688, EC 1.1.1.267). Catalysed by 1-deoxy-D-xylulose-5-phosphate reductoisomerase: X956_07000.
3) 2-C-Methyl-D-erythritol 4-phosphate <=> 4-(Cytidine 5'-diphospho)-2-C-methyl-D-erythritol. 2-C-Methyl-D-erythritol 4-phosphate + CTP <=> 4-(Cytidine 5'-diphospho)-2-C-methyl-D-erythritol + Diphosphate (R05633, EC 2.7.7.60). Catalysed by 2-C-methyl-D-erythritol 4-phosphate cytidylyltransferase: X956_01095.
4) 4-(Cytidine 5'-diphospho)-2-C-methyl-D-erythritol <=> 2-Phospho-4-(cytidine 5'-diphospho)-2-C-methyl-D-erythritol. 4-(Cytidine 5'-diphospho)-2-C-methyl-D-erythritol + ATP <=> 2-Phospho-4-(cytidine 5'-diphospho)-2-C-methyl-D-erythritol + ADP (R05634, EC 2.7.1.148). Catalysed by 4-diphosphocytidyl-2-C-methyl-D-erythritol kinase: X956_01860.
5) 2-Phospho-4-(cytidine 5'-diphospho)-2-C-methyl-D-erythritol <=> 2-C-Methyl-D-erythritol 2,4-cyclodiphosphate. 2-Phospho-4-(cytidine 5'-diphospho)-2-C-methyl-D-erythritol <=> 2-C-Methyl-D-erythritol 2,4-cyclodiphosphate + CMP (R05637, EC 4.6.1.12). Catalysed by 2-C-methyl-D-erythritol 2,4-cyclodiphosphate synthase: X956_01100.
6) 2-C-Methyl-D-erythritol 2,4-cyclodiphosphate <=> 1-Hydroxy-2-methyl-2-butenyl 4-diphosphate. 2-C-Methyl-D-erythritol 2,4-cyclodiphosphate + 2 Reduced ferredoxin <=> 1-Hydroxy-2-methyl-2-butenyl 4-diphosphate + H2O + 2 Oxidized ferredoxin (R08689, EC 1.17.7.1). Catalysed by (E)-4-hydroxy-3-methylbut-2-enyl-diphosphate synthase: X956_06990. Alternatively: 1-Hydroxy-2-methyl-2-butenyl 4-diphosphate + H2O + Oxidized flavodoxin <=> 2-C-Methyl-D-erythritol 2,4-cyclodiphosphate + Reduced flavodoxin (R10859, EC 1.17.7.3). Catalysed by (E)-4-hydroxy-3-methylbut-2-enyl-diphosphate synthase: X956_06990.
7) 1-Hydroxy-2-methyl-2-butenyl 4-diphosphate <=> Isopentenyl diphosphate. 1-Hydroxy-2-methyl-2-butenyl 4-diphosphate + 2 Reduced ferredoxin + 2 H+ <=> Isopentenyl diphosphate + 2 Oxidized ferredoxin + H2O (R05884, EC 1.17.7.4). Catalysed by 4-hydroxy-3-methylbut-2-en-1-yl diphosphate reductase: X956_02065.
8) Isopentenyl diphosphate <=> Dimethylallyl diphosphate. Reaction R01123. No gene is listed for this step.

Menaquinone biosynthesis, chorismate (+ polyprenyl-PP) => menaquinol (module M00116, partly present):
1) Chorismate <=> Isochorismate (R01717, EC 5.4.4.2). Catalysed by menaquinone-specific isochorismate synthase: X956_08340.
2) Isochorismate <=> 2-Succinyl-5-enolpyruvyl-6-hydroxy-3-cyclohexene-1-carboxylate. Isochorismate + 2-Oxoglutarate <=> 2-Succinyl-5-enolpyruvyl-6-hydroxy-3-cyclohexene-1-carboxylate + CO2 (R08165, EC 2.2.1.9). Catalysed by 2-succinyl-5-enolpyruvyl-6-hydroxy-3-cyclohexene-1-carboxylate synthase: X956_08360.
3) 2-Succinyl-5-enolpyruvyl-6-hydroxy-3-cyclohexene-1-carboxylate <=> (1R,6R)-6-Hydroxy-2-succinylcyclohexa-2,4-diene-1-carboxylate. Reaction R08166. No gene is listed for this step.
4) (1R,6R)-6-Hydroxy-2-succinylcyclohexa-2,4-diene-1-carboxylate <=> 2-Succinylbenzoate. 2-Succinylbenzoate + H2O <=> (1R,6R)-6-Hydroxy-2-succinylcyclohexa-2,4-diene-1-carboxylate (R04031, EC 4.2.1.113). Catalysed by o-succinylbenzoate synthase: X956_08365.
5) 2-Succinylbenzoate <=> 2-Succinylbenzoyl-CoA. ATP + 2-Succinylbenzoate + CoA <=> AMP + Diphosphate + 2-Succinylbenzoyl-CoA (R04030, EC 6.2.1.26). Catalysed by o-succinylbenzoate---CoA ligase: X956_08395.
6) 2-Succinylbenzoyl-CoA <=> 1,4-Dihydroxy-2-naphthoyl-CoA. 2-Succinylbenzoyl-CoA <=> 1,4-Dihydroxy-2-naphthoyl-CoA + H2O (R07263, EC 4.1.3.36). Catalysed by naphthoate synthase: X956_08370.
7) 1,4-Dihydroxy-2-naphthoyl-CoA <=> 1,4-Dihydroxy-2-naphthoate. Reaction R07262. No gene is listed for this step.
8) 1,4-Dihydroxy-2-naphthoate + all-trans-Polyprenyl diphosphate <=> Demethylmenaquinol. all-trans-Polyprenyl diphosphate + 1,4-Dihydroxy-2-naphthoate <=> Demethylmenaquinol + Diphosphate + CO2 (R10757, EC 2.5.1.74). Catalysed by 1,4-dihydroxy-2-naphthoate polyprenyltransferase: X956_08400.
9) Demethylmenaquinol <=> Menaquinol. Demethylmenaquinol + S-Adenosyl-L-methionine <=> Menaquinol + S-Adenosyl-L-homocysteine (R09736, EC 2.1.1.163). Catalysed by demethylmenaquinone methyltransferase / 2-methoxy-6-polyprenyl-1,4-benzoquinol methylase: X956_08335.

Methionine biosynthesis, aspartate => homoserine => methionine (module M00017, partly present):
1) L-Aspartate <=> 4-Phospho-L-aspartate. Reaction R00480 (X956_01235), as in step 1 of module M00526.
2) 4-Phospho-L-aspartate <=> L-Aspartate 4-semialdehyde. Reaction R02291 (X956_01240), as in step 2 of module M00526.
3) L-Aspartate 4-semialdehyde <=> L-Homoserine. Reaction R01773 (X956_07995), as in step 3 of module M00018. Alternatively: Reaction R01775 (X956_07995), as in step 3 of module M00018.
4) L-Homoserine <=> O-Succinyl-L-homoserine. Succinyl-CoA + L-Homoserine <=> CoA + O-Succinyl-L-homoserine (R01777, EC 2.3.1.46). Catalysed by homoserine O-acetyltransferase/O-succinyltransferase: X956_08655.
5) O-Succinyl-L-homoserine <=> L-Cystathionine. Reaction R03260. No gene is listed for this step.
6) From the product of step 3: L-Homoserine <=> O-Phospho-L-homoserine. Reaction R01771 (X956_07985), as in step 4 of module M00018.
7) O-Phospho-L-homoserine <=> L-Cystathionine. Reaction R13363. No gene is listed for this step.
8) L-Cystathionine <=> L-Homocysteine. L-Cystathionine + H2O <=> L-Homocysteine + Ammonia + Pyruvate (R01286, EC 4.4.1.13). Catalysed by cysteine-S-conjugate beta-lyase: X956_04295, X956_08970.
9) L-Homocysteine <=> L-Methionine. Reaction R00946 or R04405. No gene is listed for this step.

Shikimate pathway, phosphoenolpyruvate + erythrose-4P => chorismate (module M00022, partly present):
1) Phosphoenolpyruvate + D-Erythrose 4-phosphate <=> 2-Dehydro-3-deoxy-D-arabino-heptonate 7-phosphate. Phosphoenolpyruvate + D-Erythrose 4-phosphate + H2O <=> 2-Dehydro-3-deoxy-D-arabino-heptonate 7-phosphate + Orthophosphate (R01826, EC 2.5.1.54). Catalysed by 3-deoxy-7-phosphoheptulonate synthase: X956_06220.
2) 2-Dehydro-3-deoxy-D-arabino-heptonate 7-phosphate <=> 3-Dehydroquinate. 2-Dehydro-3-deoxy-D-arabino-heptonate 7-phosphate <=> 3-Dehydroquinate + Orthophosphate (R03083, EC 4.2.3.4). Catalysed by shikimate kinase / 3-dehydroquinate synthase: X956_05820.
3) 3-Dehydroquinate <=> 3-Dehydroshikimate. 3-Dehydroquinate <=> 3-Dehydroshikimate + H2O (R03084, EC 4.2.1.10). Catalysed by 3-dehydroquinate dehydratase I: X956_00935.
4) 3-Dehydroshikimate <=> Shikimate. Reaction R02413. No gene is listed for this step.
5) Shikimate <=> Shikimate 3-phosphate. ATP + Shikimate <=> ADP + Shikimate 3-phosphate (R02412, EC 2.7.1.71). Catalysed by shikimate kinase / 3-dehydroquinate synthase: X956_05820.
6) Shikimate 3-phosphate <=> 5-O-(1-Carboxyvinyl)-3-phosphoshikimate. Phosphoenolpyruvate + Shikimate 3-phosphate <=> Orthophosphate + 5-O-(1-Carboxyvinyl)-3-phosphoshikimate (R03460, EC 2.5.1.19). Catalysed by 3-phosphoshikimate 1-carboxyvinyltransferase: X956_08185.
7) 5-O-(1-Carboxyvinyl)-3-phosphoshikimate <=> Chorismate. 5-O-(1-Carboxyvinyl)-3-phosphoshikimate <=> Chorismate + Orthophosphate (R01714, EC 4.2.3.5). Catalysed by chorismate synthase: X956_05825.

Trehalose biosynthesis, D-glucose-1P => trehalose (module M00565, partly present):
1) D-Glucose 1-phosphate <=> ADP-glucose. ATP + D-Glucose 1-phosphate <=> Diphosphate + ADP-glucose (R00948, EC 2.7.7.27). Catalysed by glucose-1-phosphate adenylyltransferase: X956_05275.
2) ADP-glucose <=> Amylose. Reaction R02421. No gene is listed for this step.
3) Amylose <=> Starch (R02110, EC 2.4.1.18). Catalysed by 1,4-alpha-glucan branching enzyme: X956_07830.
4) Starch <=> Maltodextrin. Starch + n H2O <=> (n+1) Maltodextrin (R11261, EC 3.2.1.68). Catalysed by isoamylase: X956_06060, X956_07780.
5) Maltodextrin <=> 1-alpha-D-[(1->4)-alpha-D-Glucosyl](n-1)-alpha-D-glucopyranoside (R01824, EC 5.4.99.15). Catalysed by (1->4)-alpha-D-glucan 1-alpha-D-glucosylmutase: X956_06065.
6) 1-alpha-D-[(1->4)-alpha-D-Glucosyl](n-1)-alpha-D-glucopyranoside <=> alpha,alpha-Trehalose. 1-alpha-D-[(1->4)-alpha-D-Glucosyl](n-1)-alpha-D-glucopyranoside + H2O <=> alpha,alpha-Trehalose + Maltodextrin (R11256, EC 3.2.1.141). Catalysed by maltooligosyltrehalose trehalohydrolase: X956_06070.

Pyrimidine deoxyribonucleotide biosynthesis, UDP => dTTP (module M00938, partly present):
1) UDP <=> dUDP. Reaction R02018 (X956_10410, X956_02210, X956_10395), as in step 7 of module M00053.
2) dUDP <=> dUTP. Reaction R02331 (X956_07175), as in step 8 of module M00053.
3) dUTP <=> dUMP. Reaction R02100. No gene is listed for this step.
4) dUMP <=> dTMP. dUMP + 5,10-Methylenetetrahydrofolate <=> Dihydrofolate + dTMP (R02101, EC 2.1.1.45). Catalysed by thymidylate synthase: X956_07670.
5) dTMP <=> dTDP. ATP + dTMP <=> ADP + dTDP (R02094, EC 2.7.4.9). Catalysed by dTMP kinase: X956_09755.
6) dTDP <=> dTTP. ATP + dTDP <=> ADP + dTTP (R02093, EC 2.7.4.6). Catalysed by nucleoside-diphosphate kinase: X956_07175.

Fatty acid biosynthesis, initiation (module M00082, partly present):
1) Acetyl-CoA <=> Malonyl-CoA. ATP + Acetyl-CoA + HCO3- <=> ADP + Orthophosphate + Malonyl-CoA (R00742, EC 6.4.1.2). Catalysed by acetyl-CoA/propionyl-CoA/long-chain acyl-CoA carboxylase, biotin carboxylase, biotin carboxyl carrier protein: X956_03675.
2) Malonyl-CoA <=> Malonyl-[acyl-carrier protein]. Malonyl-CoA + Acyl-carrier protein <=> CoA + Malonyl-[acyl-carrier protein] (R01626, EC 2.3.1.-). Catalysed by fatty acid synthase, bacteria type: X956_03665.
3) From the substrate of step 1: Acetyl-CoA <=> Acetyl-[acyl-carrier protein]. Acetyl-CoA + Acyl-carrier protein <=> CoA + Acetyl-[acyl-carrier protein] (R01624, EC 2.3.1.-). Catalysed by fatty acid synthase, bacteria type: X956_03665.
4) Acetyl-[acyl-carrier protein] + Malonyl-[acyl-carrier protein] <=> Acetoacetyl-[acp]. Reaction R04355 (X956_03665), as in step 1 of module M00083.

Molybdenum cofactor biosynthesis, GTP => molybdenum cofactor (module M00880, partly present):
1) GTP <=> (8S)-3',8-Cyclo-7,8-dihydroguanosine 5'-triphosphate. GTP + S-Adenosyl-L-methionine + Reduced acceptor <=> (8S)-3',8-Cyclo-7,8-dihydroguanosine 5'-triphosphate + 5'-Deoxyadenosine + L-Methionine + Acceptor (R09394, EC 4.1.99.22). Catalysed by GTP 3',8-cyclase: X956_09910.
2) (8S)-3',8-Cyclo-7,8-dihydroguanosine 5'-triphosphate <=> Precursor Z. (8S)-3',8-Cyclo-7,8-dihydroguanosine 5'-triphosphate + H2O <=> Precursor Z + Diphosphate (R11372, EC 4.6.1.17). Catalysed by cyclic pyranopterin monophosphate synthase: X956_09900.
3) Precursor Z <=> Molybdopterin. Precursor Z + 2 Thiocarboxy-[sulfur-carrier protein] <=> Molybdopterin + 2 Sulfur-carrier protein (R09395, EC 2.8.1.12). Catalysed by molybdopterin synthase catalytic subunit: X956_09905.
4) Molybdopterin <=> Adenylated molybdopterin. Reaction R09726. No gene is listed for this step.
5) Adenylated molybdopterin <=> Molybdoenzyme molybdenum cofactor. Adenylated molybdopterin + Molybdate <=> Molybdoenzyme molybdenum cofactor + AMP + H2O (R09735, EC 2.10.1.1). Catalysed by molybdopterin molybdotransferase: X956_01465, X956_09895.

Adenine ribonucleotide degradation, AMP => Urate (module M00958, partly present):
1) AMP <=> IMP. Reaction R00181. No gene is listed for this step.
2) IMP <=> Inosine. IMP + H2O <=> Inosine + Orthophosphate (R01126, EC 3.1.3.5). Catalysed by 5'-nucleotidase: X956_00155, X956_09200; 5'-nucleotidase: X956_04165; 5'-nucleotidase / UDP-sugar diphosphatase: X956_08805.
3) From the substrate of step 1: AMP <=> Adenosine. AMP + H2O <=> Adenosine + Orthophosphate (R00183, EC 3.1.3.5). Catalysed by 5'-nucleotidase: X956_00155, X956_09200; 5'-nucleotidase: X956_04165; 5'-nucleotidase / UDP-sugar diphosphatase: X956_08805.
4) Adenosine <=> Inosine. Adenosine + H2O <=> Inosine + Ammonia (R01560, EC 3.5.4.4). Catalysed by adenosine deaminase: X956_02845; purine-nucleoside/S-methyl-5'-thioadenosine phosphorylase / adenosine deaminase: X956_06640.
5) Inosine <=> Hypoxanthine. Inosine + Orthophosphate <=> Hypoxanthine + alpha-D-Ribose 1-phosphate (R01863, EC 2.4.2.1). Catalysed by purine-nucleoside phosphorylase: X956_03765; purine-nucleoside phosphorylase: X956_04795; purine-nucleoside/S-methyl-5'-thioadenosine phosphorylase / adenosine deaminase: X956_06640.
6) Hypoxanthine <=> Xanthine. Reaction R01768 or R01769. No gene is listed for this step.
7) Xanthine <=> Urate. Reaction R02103 or R02107. No gene is listed for this step.

De novo pyrimidine biosynthesis, glutamine (+ PRPP) => UMP (module M00051, partly present):
1) L-Glutamine <=> Carbamoyl phosphate. Reaction R00575. No gene is listed for this step.
2) Carbamoyl phosphate <=> N-Carbamoyl-L-aspartate. Reaction R01397. No gene is listed for this step.
3) N-Carbamoyl-L-aspartate <=> (S)-Dihydroorotate. Reaction R01993. No gene is listed for this step.
4) (S)-Dihydroorotate <=> Orotate. (S)-Dihydroorotate + Quinone <=> Orotate + Hydroquinone (R01868, EC 1.3.5.2). Catalysed by dihydroorotate dehydrogenase: X956_09515.
5) Orotate + 5-Phospho-alpha-D-ribose 1-diphosphate <=> Orotidine 5'-phosphate. Orotidine 5'-phosphate + Diphosphate <=> Orotate + 5-Phospho-alpha-D-ribose 1-diphosphate (R01870, EC 2.4.2.10). Catalysed by orotate phosphoribosyltransferase: X956_09420.
6) Orotidine 5'-phosphate <=> UMP. Orotidine 5'-phosphate <=> UMP + CO2 (R00965, EC 4.1.1.23). Catalysed by orotidine-5'-phosphate decarboxylase: X956_09535.

Pyrimidine ribonucleotide biosynthesis, UMP => UDP/UTP,CDP/CTP (module M00052, partly present):
1) UMP <=> UDP. ATP + UMP <=> ADP + UDP (R00158, EC 2.7.4.22). Catalysed by uridylate kinase: X956_07025.
2) UDP <=> UTP. ATP + UDP <=> ADP + UTP (R00156, EC 2.7.4.6). Catalysed by nucleoside-diphosphate kinase: X956_07175.
3) UTP <=> CTP. Reaction R00571 or R00573. No gene is listed for this step.
4) CTP <=> CDP. ATP + CDP <=> ADP + CTP (R00570, EC 2.7.4.6). Catalysed by nucleoside-diphosphate kinase: X956_07175.

Cysteine biosynthesis, methionine => cysteine (module M00609, partly present):
1) L-Methionine <=> S-Adenosyl-L-methionine. Orthophosphate + Diphosphate + S-Adenosyl-L-methionine <=> ATP + L-Methionine + H2O (R00177, EC 2.5.1.6). Catalysed by S-adenosylmethionine synthetase: X956_05765.
2) S-Adenosyl-L-methionine <=> S-Adenosyl-L-homocysteine. Reaction R10404. No gene is listed for this step.
3) S-Adenosyl-L-homocysteine <=> S-Ribosyl-L-homocysteine. S-Adenosyl-L-homocysteine + H2O <=> S-Ribosyl-L-homocysteine + Adenine (R00194, EC 3.2.2.9). Catalysed by adenosylhomocysteine nucleosidase: X956_10480.
4) S-Ribosyl-L-homocysteine <=> L-Homocysteine. S-Ribosyl-L-homocysteine <=> (S)-4,5-Dihydroxypentane-2,3-dione + L-Homocysteine (R01291, EC 4.4.1.21). Catalysed by S-ribosylhomocysteine lyase: X956_10430.
5) L-Homocysteine <=> L-Cystathionine. Reaction R10305. No gene is listed for this step.
6) L-Cystathionine <=> L-Cysteine. Reaction R01001. No gene is listed for this step.

Acylglycerol degradation (module M00098, partly present):
1) Triacylglycerol <=> 1,2-Diacyl-sn-glycerol. Triacylglycerol + H2O <=> 1,2-Diacyl-sn-glycerol + Fatty acid (R02250, EC 3.1.1.3). Catalysed by triacylglycerol lipase: X956_02835.
2) 1,2-Diacyl-sn-glycerol <=> 1-Acylglycerol. 1,2-Diacyl-sn-glycerol + H2O <=> 1-Acylglycerol + Fatty acid (R02687, EC 3.1.1.3). Catalysed by triacylglycerol lipase: X956_02835.
3) 1-Acylglycerol <=> Glycerol. Reaction R01351. No gene is listed for this step.

Glycogen degradation, glycogen => glucose-6P (module M00855, partly present):
1) Starch <=> D-Glucose 1-phosphate. Starch + Orthophosphate <=> Amylose + D-Glucose 1-phosphate (R02111, EC 2.4.1.1). Catalysed by glycogen phosphorylase: X956_07790; 4-alpha-glucanotransferase: X956_07370.
2) D-Glucose 1-phosphate <=> D-Glucose 6-phosphate (R08639, EC 5.4.2.2). Catalysed by phosphoglucomutase: X956_00865.

Guanine ribonucleotide degradation, GMP => Urate (module M00959, partly present):
1) GMP <=> Guanosine. GMP + H2O <=> Guanosine + Orthophosphate (R01227, EC 3.1.3.5). Catalysed by 5'-nucleotidase: X956_00155, X956_09200; 5'-nucleotidase: X956_04165; 5'-nucleotidase / UDP-sugar diphosphatase: X956_08805.
2) Guanosine <=> Guanine. Guanosine + Orthophosphate <=> Guanine + alpha-D-Ribose 1-phosphate (R02147, EC 2.4.2.1). Catalysed by purine-nucleoside phosphorylase: X956_03765; purine-nucleoside phosphorylase: X956_04795; purine-nucleoside/S-methyl-5'-thioadenosine phosphorylase / adenosine deaminase: X956_06640.
3) Guanine <=> Xanthine. Reaction R01676. No gene is listed for this step.
4) Xanthine <=> Urate. Reaction R02103 or R02107. No gene is listed for this step.

Further reactions:
  Propanoyl-CoA <=> (S)-Methylmalonyl-CoA. ATP + Propanoyl-CoA + HCO3- <=> ADP + Orthophosphate + (S)-Methylmalonyl-CoA (R01859, EC 6.4.1.3). Catalysed by propionyl-CoA carboxylase beta subunit: X956_03670; acetyl-CoA/propionyl-CoA/long-chain acyl-CoA carboxylase, biotin carboxylase, biotin carboxyl carrier protein: X956_03675.
  Succinate semialdehyde <=> 4-Hydroxybutanoic acid. 4-Hydroxybutanoic acid + NADP+ <=> Succinate semialdehyde + H+ + NADPH (R09281, EC 1.1.1.-). Catalysed by succinate semialdehyde reductase (NADPH): X956_00825.
  Pyruvate <=> Phosphoenolpyruvate. ATP + Pyruvate + Orthophosphate <=> AMP + Phosphoenolpyruvate + Diphosphate (R00206, EC 2.7.9.1). Catalysed by pyruvate, orthophosphate dikinase: X956_08675.
  2-Oxoglutarate <=> L-Glutamate. L-Glutamate + NADP+ + H2O <=> 2-Oxoglutarate + Ammonia + NADPH + H+ (R00248, EC 1.4.1.4). Catalysed by glutamate dehydrogenase (NADP+): X956_09370.
  D-Erythrose 4-phosphate + Glycerone phosphate <=> Sedoheptulose 1,7-bisphosphate. Sedoheptulose 1,7-bisphosphate <=> Glycerone phosphate + D-Erythrose 4-phosphate (R01829, EC 4.1.2.13). Catalysed by fructose-bisphosphate aldolase, class II: X956_09015, X956_09395.
  5'-Methylthioadenosine <=> 5-Methylthio-D-ribose. 5'-Methylthioadenosine + H2O <=> Adenine + 5-Methylthio-D-ribose (R01401, EC 3.2.2.9). Catalysed by adenosylhomocysteine nucleosidase: X956_10480.
  5'-Methylthioadenosine <=> S-Methyl-5-thio-D-ribose 1-phosphate. 5'-Methylthioadenosine + Orthophosphate <=> Adenine + S-Methyl-5-thio-D-ribose 1-phosphate (R01402, EC 2.4.2.28). Catalysed by purine-nucleoside/S-methyl-5'-thioadenosine phosphorylase / adenosine deaminase: X956_06640.
  Dolichyl phosphate D-mannose + [Protein]-L-serine <=> (Man)1 (Ser/Thr)1. Dolichyl phosphate D-mannose + [Protein]-L-serine <=> Dolichyl phosphate + G13027 (R07620, EC 2.4.1.109). Catalysed by dolichyl-phosphate-mannose-protein mannosyltransferase: X956_01785.
  L-2-Aminoadipate <=> 2-Oxoadipate. L-2-Aminoadipate + 2-Oxoglutarate <=> 2-Oxoadipate + L-Glutamate (R01939, EC 2.6.1.39). Catalysed by 2-aminoadipate transaminase: X956_00125.
  L-Glutamate <=> L-Glutamyl-tRNA(Glu). tRNA(Glu) + L-Glutamate + ATP <=> L-Glutamyl-tRNA(Glu) + Diphosphate + AMP (R05578, EC 6.1.1.17). Catalysed by glutamyl-tRNA synthetase: X956_04300, X956_09460.
  Protoporphyrinogen IX <=> Protoporphyrin. Protoporphyrinogen IX + 3 Quinone <=> Protoporphyrin + 3 Hydroquinone (R09489, EC 1.3.5.3). Catalysed by menaquinone-dependent protoporphyrinogen oxidase: X956_07140.
  Protoporphyrin <=> Heme. Protoporphyrin + Fe2+ <=> Heme + 2 H+ (R00310, EC 4.98.1.1). Catalysed by protoporphyrin/coproporphyrin ferrochelatase: hemH (X956_00950).
  2-Phosphoglycolate <=> Glycolate. 2-Phosphoglycolate + H2O <=> Glycolate + Orthophosphate (R01334, EC 3.1.3.18). Catalysed by phosphoglycolate phosphatase: X956_06425.
  Glyoxylate + L-Glutamate <=> 2-Oxoglutarate + Glycine. Glycine + 2-Oxoglutarate <=> Glyoxylate + L-Glutamate (R00372, EC 2.6.1.-). Catalysed by 2-aminoadipate transaminase: X956_00125.
  Glyoxylate <=> Glycine. L-Alanine + Glyoxylate <=> Pyruvate + Glycine (R00369, EC 2.6.1.-). Catalysed by 2-aminoadipate transaminase: X956_00125.
  Glycine <=> Ammonia. Glycine + Tetrahydrofolate + NAD+ <=> 5,10-Methylenetetrahydrofolate + Ammonia + CO2 + NADH + H+ (R01221, EC 1.4.1.27). Catalysed by dihydrolipoyl dehydrogenase: X956_06290.
  D-Ribulose 1-phosphate <=> Glycerone phosphate. D-Ribulose 1-phosphate <=> Glycerone phosphate + Glycolaldehyde (R12696, EC 4.1.2.17). Catalysed by L-fuculose-phosphate aldolase: X956_01130, X956_04580.
  Riboflavin <=> FMN. ATP + Riboflavin <=> ADP + FMN (R00549, EC 2.7.1.26). Catalysed by riboflavin kinase / FMN adenylyltransferase: X956_06890.
  FMN <=> FAD. ATP + FMN <=> Diphosphate + FAD (R00161, EC 2.7.7.2). Catalysed by riboflavin kinase / FMN adenylyltransferase: X956_06890.
  Thiamin monophosphate <=> Thiamin diphosphate. ATP + Thiamin monophosphate <=> ADP + Thiamin diphosphate (R00617, EC 2.7.4.16). Catalysed by thiamine-monophosphate kinase: X956_04395.
  2-Methoxy-6-all-trans-polyprenyl-1,4-benzoquinol <=> 5-Methoxy-2-methyl-3-(all-trans-polyprenyl)benzene-1,4-diol. S-Adenosyl-L-methionine + 2-Methoxy-6-all-trans-polyprenyl-1,4-benzoquinol <=> S-Adenosyl-L-homocysteine + 5-Methoxy-2-methyl-3-(all-trans-polyprenyl)benzene-1,4-diol (R09737, EC 2.1.1.201). Catalysed by demethylmenaquinone methyltransferase / 2-methoxy-6-polyprenyl-1,4-benzoquinol methylase: X956_08335.
  beta-D-Glucuronoside <=> D-Glucuronate. H2O + beta-D-Glucuronoside <=> D-Glucuronate + Alcohol (R01478, EC 3.2.1.31). Catalysed by beta-glucuronidase: X956_07265.
  Xylitol <=> D-Xylulose. Xylitol + NAD+ <=> D-Xylulose + NADH + H+ (R01896, EC 1.1.1.14). Catalysed by L-iditol 2-dehydrogenase: X956_09100.
  D-Xylulose <=> D-Xylulose 5-phosphate. ATP + D-Xylulose <=> ADP + D-Xylulose 5-phosphate (R01639, EC 2.7.1.17). Catalysed by xylulokinase: X956_08990.
  N-Succinyl-2-L-amino-6-oxoheptanedioate <=> N-Succinyl-LL-2,6-diaminoheptanedioate. N-Succinyl-LL-2,6-diaminoheptanedioate + 2-Oxoglutarate <=> N-Succinyl-2-L-amino-6-oxoheptanedioate + L-Glutamate (R04475, EC 2.6.1.17). Catalysed by acetylornithine/N-succinyldiaminopimelate aminotransferase: argD (X956_05080).
  trans-Cinnamate <=> cis-3-(3-Carboxyethenyl)-3,5-cyclohexadiene-1,2-diol. trans-Cinnamate + Oxygen + NADH + H+ <=> cis-3-(3-Carboxyethenyl)-3,5-cyclohexadiene-1,2-diol + NAD+ (R06783, EC 1.14.12.19). Catalysed by 3-phenylpropionate/trans-cinnamate dioxygenase ferredoxin component: X956_05225.
  (GlcA)2 (GlcNAc)1 (S)1 <=> (GlcA)1 (GlcNAc)1 (S)1. G13040 + H2O <=> G09660 + D-Glucuronate (R07818, EC 3.2.1.31). Catalysed by beta-glucuronidase: X956_07265.
  Coproporphyrin III <=> Fe-coproporphyrin III. Fe-coproporphyrin III + 2 H+ <=> Coproporphyrin III + Fe2+ (R11329, EC 4.99.1.9). Catalysed by protoporphyrin/coproporphyrin ferrochelatase: hemH.
  Nicotinate D-ribonucleotide <=> Deamino-NAD+. ATP + Nicotinate D-ribonucleotide <=> Diphosphate + Deamino-NAD+ (R03005, EC 2.7.7.18). Catalysed by nicotinate-nucleotide adenylyltransferase: X956_04530.
  Deamino-NAD+ <=> NAD+. ATP + Deamino-NAD+ + Ammonia <=> AMP + Diphosphate + NAD+ (R00189, EC 6.3.1.5). Catalysed by NAD+ synthase: nadE (X956_04195).
